NT5075 (franciscozorrilla/melanie_screen_GEMs): Nucleotides and nucleic acids
Organism: an organism or community that the file does not name
3 reactions and 1 gene.
The model file names no subsystems; reactions are grouped by the subsystem or pathway that their identifiers have in BiGG, VMH, KEGG or MetaCyc, so a group may be only a fragment of its pathway.

reaction | equation | compartment | EC | gene rule | PMID
Deoxyinosine kinase | ATP + Deoxyinosine -> ADP + DIMP | cytosol | - | - | -
Phosphoribosylaminoimidazole synthetase | ATP + 2-(Formamido)-N1-(5-phospho-D-ribosyl)acetamidine -> ADP + 5-amino-1-(5-phospho-D-ribosyl)imidazole + H+ + Phosphate | cytosol | 6.3.3.1 | NC_012778_1_502 | -
Uricase | 2 H2O + O2 + Urate -> Allantoin + CO2 + Hydrogen peroxide | cytosol | 1.7.3.3 | - | -